Citric Acid Cycle in Rhodobaca barguzinensis alga05
Subsystem of EMBL GEMs Rhodobaca barguzinensis alga05, a genome-scale metabolic model of Rhodobaca barguzinensis alga05. It holds 10 reactions and 13 genes.
The model file names no subsystems; reactions are grouped by the subsystem or pathway that their identifiers have in BiGG, VMH, KEGG or MetaCyc, so a group may be only a fragment of its pathway.

reaction | equation | compartment | EC | gene rule | PMID
Oxoglutarate dehydrogenase (dihydrolipoamide S-succinyltransferase) | CoA + S Succinyldihydrolipoamide => Succinyl-CoA + Dihydrolipoamide | cytosol | 2.3.1.61 | WP_071479820.1 or WP_071480566.1 | -
Succinyl-CoA synthetase (ADP-forming) | ATP + CoA + Succinate <=> ADP + Phosphate + Succinyl-CoA | cytosol | 6.2.1.5 | WP_071480562.1 and WP_071480563.1 | -
Fumarase | Fumarate + H2O <=> L-Malate | cytosol | 4.2.1.2 | WP_071481196.1 | -
Malate dehydrogenase | L-Malate + NAD+ <=> H+ + NADH + Oxaloacetate | cytosol | 1.1.1.37 | WP_071480561.1 | -
Citrate synthase | Acetyl-CoA + H2O + Oxaloacetate => Citrate + CoA + H+ | cytosol | 2.3.3.3 | WP_071479127.1 or WP_071479417.1 or WP_071481451.1 | -
Aconitase | Citrate <=> Isocitrate | cytosol | 4.2.1.3 | WP_071480658.1 | -
Aconitase (half-reaction B, Isocitrate hydro-lyase) | Cis-Aconitate + H2O <=> Isocitrate | cytosol | 4.2.1.3 | WP_071480658.1 | -
Isocitrate dehydrogenase (NADP) | Isocitrate + NADP+ <=> 2-Oxoglutarate + CO2 + NADPH | cytosol | 1.1.1.42 | WP_071479783.1 | -
2-Oxogluterate dehydrogenase | 2-Oxoglutarate + CoA + NAD+ => CO2 + NADH + Succinyl-CoA | cytosol | 2.3.1.61 | WP_071479275.1 and WP_071480565.1 and WP_071480566.1 | -
Aconitase (half-reaction A, Citrate hydro-lyase) | Citrate <=> Cis-Aconitate + H2O | cytosol | 4.2.1.3 | WP_071480658.1 | -

Genes: WP_071480658.1, WP_071479820.1, WP_071480566.1, WP_071479275.1, WP_071480565.1, WP_071479127.1, WP_071479417.1, WP_071481451.1, WP_071481196.1, WP_071479783.1, WP_071480561.1, WP_071480562.1, WP_071480563.1